One subsystem of AGORA2 Bacillus cereus HuA2 9, a genome-scale metabolic model of Bacillus cereus HuA2 9, version 2.01: 14 reactions and 25 genes.

1. 2-Hydroxy-3-oxoadipate glyoxylate-lyase (carboxylating)
   2-Hydroxy-3-oxoadipate + CO2 ⇌ 2-Oxoglutarate + glyoxylate + H+  (cytosol)
   Genes: IG9_RS12210 or WP_016092532.1

2. glu-L[c]:ferredoxin oxidoreductase (transaminating), EC 1.4.7.1
   Oxidized ferredoxin + 2 L-glutamate ⇌ 2-Oxoglutarate + Reduced ferredoxin + L-glutamine  (cytosol)
   Genes: 1053204.3.1207_5.peg

3. Glyoxylate Oxidase
   glyoxylate + H2O + NAD+ → 2 H+ + NADH + oxalate(2-)  (cytosol)
   Genes: IG9_RS05410 or WP_002085816.1 or WP_002135062.1 or IG9_RS18330

4. Glyoxylate:NADP+ oxidoreductase (CoA-oxalylating)
   CoA + glyoxylate + NADP+ ⇌ NADPH + oxalyl-CoA  (cytosol)
   Genes: WP_002137591.1

5. Glyoxylate synthase, reversible, EC 2.3.3.9
   CoA + H+ + L-malate ⇌ Acetyl-CoA + glyoxylate + H2O  (cytosol)
   Genes: 1053204.3.3911_44.peg

6. Glycolate dehydrogenase (NAD), EC 1.1.1.26
   glyoxylate + H+ + NADH → glycolate + NAD+  (cytosol)
   Genes: ((IG9_RS17645 or IG9_RS22960) and (IG9_RS22960 or IG9_RS17645)) or (IG9_RS22960 or IG9_RS17645)

7. Glycolate oxidase, EC 1.1.3.15
   glycolate + O2 → glyoxylate + Hydrogen peroxide  (cytosol)
   Genes: unknown gene and IG9_RS18275

8. Glycolate Dehydrogenase (NADP), EC 1.1.1.79
   glyoxylate + H+ + NADPH → glycolate + NADP+  (cytosol)
   Genes: (IG9_RS22960 or IG9_RS17645) and (IG9_RS17645 or IG9_RS22960)

9. (R)-3-Hydroxybutanoyl-CoA:NADP+ oxidoreductase
   (R)-3-hydroxybutanoyl-CoA(4-) + NADP+ ⇌ Acetoacetyl-CoA + H+ + NADPH  (cytosol)
   Genes: (IG9_RS18175 or WP_000250406.1) or (WP_000250406.1 or IG9_RS18175)

10. Formate Dehydrogenase, EC 1.2.1.2
   Formate + NAD+ → CO2 + NADH  (cytosol)
   Genes: (IG9_RS21600 or IG9_RS16455) or (IG9_RS21605 or IG9_RS16440)

11. Glycoaldehyde:CO2 ligase, EC 4.1.1.40
   CO2 + glycolaldehyde → H+ + 3-hydroxypyruvate  (cytosol)
   Genes: IG9_RS12680 or IG9_RS15280

12. Phosphoglycolate Phosphatase, EC 3.1.3.18
   2-phosphonatoglycolate(3-) + H2O → glycolate + phosphate  (cytosol)
   Genes: IG9_RS02380 or IG9_RS14085 or WP_016092697.1 or WP_002136998.1

13. tartronate semialdehyde reductase irreversible
   2-Hydroxy-3-oxopropanoate + H+ + NADH → D-glycerate + NAD+  (cytosol)
   Genes: IG9_RS08215 or IG9_RS08215

14. tartronate semialdehyde reductase, NADP, EC 1.1.1.60
   2-Hydroxy-3-oxopropanoate + H+ + NADPH ⇌ D-glycerate + NADP+  (cytosol)
   Genes: IG9_RS08215 or IG9_RS08215

Subsystem: Glyoxylate and dicarboxylate metabolism